Fructoselysine and Psicoselysine Degradation (SMP0499695)

Organism: Prevotella copri
Category: Metabolite Pathway / Metabolic
Propagated by homology from SMP0002063

Summary:
Fructosamines are compounds that result from glycation reactions between a sugar and a primary amine, followed by isomerization via the Amadori rearrangement. In fructoselysine degradation, fructoselysine firstly converts to 1-[(5-Amino-5-carboxypentyl)amino]-1-deoxyfructose by protein frlC, and then 1-[(5-Amino-5-carboxypentyl)amino]-1-deoxyfructose is transformed to fructoselysine-6-phosphate by fructoselysine kinase which is powered by ATP. Fructoselysine-6-phosphate finally degrades to β-D-Glucose 6-phosphate and L-lysine by fructoselysine 6-phosphate deglycase.